Transport in Clostridium papyrosolvens DSM 2782
Subsystem of EMBL GEMs Clostridium papyrosolvens DSM 2782, a genome-scale metabolic model of Clostridium papyrosolvens DSM 2782. It holds 61 reactions and 79 genes.
The model file names no subsystems; reactions are grouped by the subsystem or pathway that their identifiers have in BiGG, VMH, KEGG or MetaCyc, so a group may be only a fragment of its pathway.

1. 2  hydroxymethyl phenol transport inout via proton symport
   H+ [extracellular space] + 2 Hydroxymethyl phenol [extracellular space] <-> H+ [cytosol] + 2 Hydroxymethyl phenol [cytosol]

2. 2 Phosphoglycolate transport inout via proton symport
   H+ [extracellular space] + 2-Phosphoglycolate [extracellular space] <-> 2-Phosphoglycolate [cytosol] + H+ [cytosol]

3. 4 aminobenzoate extracellular to cytosol
   4-Aminobenzoate [extracellular space] <-> 4-Aminobenzoate [cytosol]

4. L-arabinose transport via ABC system, EC 3.6.3.17
   ATP [cytosol] + H2O [cytosol] + L-Arabinose [extracellular space] -> ADP [cytosol] + L-Arabinose [cytosol] + H+ [cytosol] + Phosphate [cytosol]
   Genes: WP_004621898.1 and WP_004621899.1 and WP_086024852.1

5. Arbutin transport via PEPPyr PTS
   Phosphoenolpyruvate [cytosol] + Arbutin [extracellular space] -> Arbutin 6-phosphate [cytosol] + Pyruvate [cytosol]

6. Beta Alanine transport in via proton symport
   Beta-Alanine [extracellular space] + H+ [extracellular space] -> Beta-Alanine [cytosol] + H+ [cytosol]
   Genes: WP_004622333.1

7. Calcium efflux  via ABC system, EC 3.6.3, 3.6.3.8
   ATP [cytosol] + Calcium [cytosol] + H2O [cytosol] -> ADP [cytosol] + H+ [cytosol] + Phosphate [cytosol] + Calcium [extracellular space]
   Genes: WP_004619819.1

8. Cadmium transport out via ABC system, EC 3.6.3.46
   ATP [cytosol] + Cadmium [cytosol] + H2O [cytosol] -> ADP [cytosol] + H+ [cytosol] + Phosphate [cytosol] + Cadmium [extracellular space]
   Genes: WP_004619684.1

9. Cellobiose transport via PEP:Pyr PTS
   Phosphoenolpyruvate [cytosol] + Cellobiose [extracellular space] -> Pyruvate [periplasm] + 6pgg c [cytosol]
   Genes: WP_004620551.1

10. Choline transport via ABC system
   ATP [cytosol] + H2O [cytosol] + Choline [extracellular space] -> ADP [cytosol] + Choline [cytosol] + H+ [cytosol] + Phosphate [cytosol]
   Genes: WP_004618358.1 and WP_004621744.1

11. Choline sulfate transport in via ABC system
   ATP [cytosol] + H2O [cytosol] + Choline sulfate [extracellular space] -> ADP [cytosol] + H+ [cytosol] + Phosphate [cytosol] + Choline sulfate [cytosol]

12. Chromate transport out via proton antiport
   H+ [extracellular space] + Chromate [cytosol] -> H+ [cytosol] + Chromate [extracellular space]

13. Copper export via ATPase, EC 3.6.3.4
   ATP [cytosol] + Cu2+ [cytosol] + H2O [cytosol] -> ADP [cytosol] + H+ [cytosol] + Phosphate [cytosol] + Cu2+ [extracellular space]
   Genes: WP_004622362.1

14. Dodecanoate transport via proton symport
   Dodecanoate (n-C12:0) [periplasm] + H+ [periplasm] -> Dodecanoate (n-C12:0) [cytosol] + H+ [cytosol]

15. Dipeptide transport via ABC system  cgly
   ATP [cytosol] + H2O [cytosol] + Cys-Gly [extracellular space] -> ADP [cytosol] + Cys-Gly [cytosol] + H+ [cytosol] + Phosphate [cytosol]
   Genes: WP_004619060.1 and WP_004619062.1 and WP_004619063.1 and WP_004619064.1

16. DTMP transport inout via proton symport
   DTMP [extracellular space] + H+ [extracellular space] <-> DTMP [cytosol] + H+ [cytosol]

17. Iron (II) transport via ABC system
   ATP [cytosol] + H2O [cytosol] + Fe2+ [extracellular space] -> ADP [cytosol] + Fe2+ [cytosol] + H+ [cytosol] + Phosphate [cytosol]
   Genes: WP_004617048.1 or WP_004617111.1 or WP_004620210.1 or (WP_004617103.1 and WP_004617108.1) or (WP_004617105.1 and WP_004617111.1)

18. Iron (III) transport via ABC system, EC 3.6.3.30
   ATP [cytosol] + H2O [cytosol] + Fe3+ [extracellular space] -> ADP [cytosol] + Fe3+ [cytosol] + H+ [cytosol] + Phosphate [cytosol]
   Genes: (WP_004616054.1 and WP_004618486.1 and WP_004618888.1) or (WP_004616054.1 and WP_004618881.1 and WP_004618888.1) or (WP_004616054.1 and WP_004618884.1 and WP_004618888.1) or (WP_004617151.1 and WP_004618486.1 and WP_081580221.1) or (WP_004618484.1 and WP_004618486.1 and WP_004618888.1) or (WP_004618484.1 and WP_004618881.1 and WP_004618888.1) or (WP_004618484.1 and WP_004618884.1 and WP_004618888.1) or (WP_004618486.1 and WP_004618882.1 and WP_004618888.1) or (WP_004618881.1 and WP_004618882.1 and WP_004618888.1) or (WP_004618882.1 and WP_004618884.1 and WP_004618888.1)

19. Folate transport via proton simport
   H+ [extracellular space] + Folate [extracellular space] <-> H+ [cytosol] + Folate [cytosol]

20. Galactitol transport via PEP:Pyr PTS
   Phosphoenolpyruvate [cytosol] + Galactitol [extracellular space] -> Galactitol 1-phosphate [cytosol] + Pyruvate [cytosol]

21. L-glutamine transport via ABC system, EC 3.6.3.21
   ATP [cytosol] + H2O [cytosol] + L-Glutamine [extracellular space] -> ADP [cytosol] + L-Glutamine [cytosol] + H+ [cytosol] + Phosphate [cytosol]
   Genes: WP_004619424.1 and WP_004619425.1 and WP_040758881.1

22. L-glutamate transport via ABC system, EC 3.6.3.21
   ATP [cytosol] + H2O [cytosol] + L-Glutamate [extracellular space] -> ADP [cytosol] + L-Glutamate [cytosol] + H+ [cytosol] + Phosphate [cytosol]
   Genes: WP_004618858.1 and WP_004618862.1

23. Glucan transport via ATP transporter
   ATP [cytosol] + H2O [cytosol] + Beta-1,3/1,4-glucan (Barley, n=6, Glc beta1->3,4 Glc) [extracellular space] -> ADP [cytosol] + H+ [cytosol] + Phosphate [cytosol] + Beta-1,3/1,4-glucan (Barley, n=6, Glc beta1->3,4 Glc) [cytosol]

24. Glucan transport via ATP transporter
   ATP [cytosol] + H2O [cytosol] + Beta-1,3/1,4-glucan (Barley, n=4, Glc beta1->3,4 Glc) [extracellular space] -> ADP [cytosol] + H+ [cytosol] + Phosphate [cytosol] + Beta-1,3/1,4-glucan (Barley, n=4, Glc beta1->3,4 Glc) [cytosol]

25. Glycine betaine transport via proton symport, reversible
   Glycine betaine [extracellular space] + H+ [extracellular space] <-> Glycine betaine [cytosol] + H+ [cytosol]

26. Sn-Glycerol 3-phosphate transport via ABC system, EC 3.6.3.20
   ATP [cytosol] + H2O [cytosol] + Glycerol 3-phosphate [extracellular space] -> ADP [cytosol] + Glycerol 3-phosphate [cytosol] + H+ [cytosol] + Phosphate [cytosol]
   Genes: WP_004615991.1 and WP_004615993.1 and WP_004615995.1

27. L histidine reversible transport via proton symport
   H+ [extracellular space] + L-Histidine [extracellular space] <-> H+ [cytosol] + L-Histidine [cytosol]
   Genes: WP_004622333.1

28. Hydroquinone transport inout via proton symport
   H+ [extracellular space] + Hydroquinone [extracellular space] <-> H+ [cytosol] + Hydroquinone [cytosol]

29. Indoleacetaldehyde transport  extracellular
   Indole 3 acetaldehyde [cytosol] <-> Indole 3 acetaldehyde [extracellular space]

30. Inositol transport in via proton symport
   H+ [extracellular space] + Myo-Inositol [extracellular space] <-> H+ [cytosol] + Myo-Inositol [cytosol]

31. Lactose transport via ABC system (import)
   ATP [cytosol] + H2O [cytosol] + Lactose [extracellular space] -> ADP [cytosol] + H+ [cytosol] + Lactose [cytosol] + Phosphate [cytosol]
   Genes: WP_004620594.1 and WP_004620595.1 and WP_004620596.1

32. Laminoribiose transport via ABC-transporter
   ATP [cytosol] + H2O [cytosol] + Laminaribiose [extracellular space] -> ADP [cytosol] + H+ [cytosol] + Phosphate [cytosol] + Laminaribiose [cytosol]

33. MALTHPabc
   ATP [cytosol] + H2O [cytosol] + Maltoheptaose [extracellular space] -> ADP [cytosol] + H+ [cytosol] + Maltoheptaose [cytosol] + Phosphate [cytosol]

34. L-methionine transport via ABC system
   ATP [cytosol] + H2O [cytosol] + L-Methionine [extracellular space] -> ADP [cytosol] + H+ [cytosol] + L-Methionine [cytosol] + Phosphate [cytosol]
   Genes: (WP_004620653.1 and WP_004620654.1 and WP_004620888.1) or (WP_004620653.1 and WP_004620656.1 and WP_004620882.1)

35. Magnesium transport via ABC system, EC 3.6.3.2
   ATP [cytosol] + H2O [cytosol] + Magnesium [extracellular space] -> ADP [cytosol] + H+ [cytosol] + Magnesium [cytosol] + Phosphate [cytosol]
   Genes: WP_004617496.1

36. Magnesium transport in/out via permease (no H+)
   Magnesium [extracellular space] -> Magnesium [cytosol]
   Genes: WP_004616209.1

37. Manganese transport in via proton symport
   H+ [extracellular space] + Mn2+ [extracellular space] -> H+ [cytosol] + Mn2+ [cytosol]
   Genes: WP_004620785.1

38. Molybdate transport via ABC system, EC 3.6.3.29
   ATP [cytosol] + H2O [cytosol] + Molybdate [extracellular space] -> ADP [cytosol] + H+ [cytosol] + Molybdate [cytosol] + Phosphate [cytosol]
   Genes: (WP_004621695.1 and WP_004621697.1 and WP_004621706.1) or (WP_004618889.1 and WP_004621695.1 and WP_004621697.1 and WP_004621706.1)

39. Methanesulfonate transport via ABC system
   ATP [cytosol] + H2O [cytosol] + Methanesulfonate [extracellular space] -> ADP [cytosol] + H+ [cytosol] + Methanesulfonate [cytosol] + Phosphate [cytosol]
   Genes: WP_004621249.1 and WP_004621254.1 and WP_004622133.1

40. Ammonia ireversible transport (periplasm)
   H+ [periplasm] + Ammonium [periplasm] -> H+ [cytosol] + Ammonium [cytosol]
   Genes: WP_004619661.1

41. Nickel transport via ABC system, EC 3.6.3.24
   ATP [cytosol] + H2O [cytosol] + Nickel [extracellular space] -> ADP [cytosol] + H+ [cytosol] + Nickel [cytosol] + Phosphate [cytosol]

42. Octadecanoate transport via proton symport
   H+ [periplasm] + Octadecanoate (n-C18:0) [periplasm] -> H+ [cytosol] + Octadecanoate (n-C18:0) [cytosol]

43. PACt2r
   H+ [extracellular space] + Phenylacetic acid [extracellular space] <-> H+ [cytosol] + Phenylacetic acid [cytosol]

44. Pdima translocase
   Phthiocerol dimycocerosate A (Mtb) [cytosol] -> Phthiocerol dimycocerosate A (Mtb) [extracellular space]

45. Phosphate transport via ABC system, EC 3.6.3.27
   ATP [cytosol] + H2O [cytosol] + Phosphate [extracellular space] -> ADP [cytosol] + H+ [cytosol] + 2 Phosphate [cytosol]
   Genes: WP_004622104.1

46. L-proline transport via ABC system
   ATP [cytosol] + H2O [cytosol] + L-Proline [extracellular space] -> ADP [cytosol] + H+ [cytosol] + Phosphate [cytosol] + L-Proline [cytosol]
   Genes: WP_004618358.1 and WP_004621744.1

47. Raffinose transport in via proton symport
   H+ [extracellular space] + Raffinose [extracellular space] -> H+ [cytosol] + Raffinose [cytosol]

48. Riboflavin transport in via proton symport
   H+ [extracellular space] + Riboflavin [extracellular space] -> H+ [cytosol] + Riboflavin [cytosol]
   Genes: WP_004618331.1

49. Salicin transport via PEP:Pyr PTS
   Phosphoenolpyruvate [cytosol] + Salicin [extracellular space] -> Pyruvate [cytosol] + Salicin 6-phosphate [cytosol]

50. Spermidine transport via ABC system, EC 3.6.3.31
   ATP [cytosol] + H2O [cytosol] + Spermidine [extracellular space] -> ADP [cytosol] + H+ [cytosol] + Phosphate [cytosol] + Spermidine [cytosol]
   Genes: WP_004622155.1 and WP_004622157.1 and WP_004622158.1 and WP_004622161.1

51. Sulfur diffusion
   Sulfur [extracellular space] <-> Sulfur [cytosol]
   Genes: none (spontaneous)

52. Sulfate transport via ABC system, EC 3.6.3.25
   ATP [cytosol] + H2O [cytosol] + Sulfate [extracellular space] -> ADP [cytosol] + H+ [cytosol] + Phosphate [cytosol] + Sulfate [cytosol]
   Genes: WP_004618931.1

53. Tartrate/succinate antiporter
   Succinate [cytosol] + L-tartrate [extracellular space] <-> L-tartrate [cytosol] + Succinate [extracellular space]

54. Uracil transport in via proton symport
   H+ [extracellular space] + Uracil [extracellular space] -> H+ [cytosol] + Uracil [cytosol]
   Genes: WP_004621097.1

55. Xylotriose ABC transport
   ATP [cytosol] + H2O [cytosol] + Xylotriose [extracellular space] -> ADP [cytosol] + H+ [cytosol] + Phosphate [cytosol] + Xylotriose [cytosol]

56. Oligo-xylan ABC transport
   ATP [cytosol] + H2O [cytosol] + Xylan (4 backbone units, 1 glcur side chain) [extracellular space] -> ADP [cytosol] + H+ [cytosol] + Phosphate [cytosol] + Xylan (4 backbone units, 1 glcur side chain) [cytosol]

57. Xylobiose ABC transport
   ATP [cytosol] + H2O [cytosol] + Xylobiose [extracellular space] -> ADP [cytosol] + H+ [cytosol] + Phosphate [cytosol] + Xylobiose [cytosol]

58. Cobalt transport via ABC system
   ATP [cytosol] + H2O [cytosol] + Co2+ [extracellular space] -> ADP [cytosol] + Co2+ [cytosol] + H+ [cytosol] + Phosphate [cytosol]
   Genes: (WP_004616983.1 and WP_004616984.1 and WP_004616985.1) or (WP_004620799.1 and WP_004620802.1 and WP_004620807.1)

59. Cobalt (Co+2) transport via diffusion (extracellular to cytoplasm)
   Co2+ [cytosol] <-> Co2+ [extracellular space]
   Genes: WP_004616209.1

60. D-ribose transport via ABC system, EC 3.6.3.17
   ATP [cytosol] + H2O [cytosol] + D-Ribose [extracellular space] -> ADP [cytosol] + H+ [cytosol] + Phosphate [cytosol] + D-Ribose [cytosol]
   Genes: (WP_004616885.1 and WP_004616887.1 and WP_004616888.1 and WP_004616891.1) or (WP_004619381.1 and WP_004619382.1 and WP_004619383.1 and WP_004622212.1) or (WP_004619382.1 and WP_004619383.1 and WP_004621661.1 and WP_004622212.1)

61. D ribose transport out via ABC system
   ATP [cytosol] + H2O [cytosol] + D-Ribose [cytosol] -> ADP [cytosol] + H+ [cytosol] + Phosphate [cytosol] + D-Ribose [extracellular space]
   Genes: WP_004619381.1 and WP_004619382.1 and WP_004619383.1 and WP_004622212.1

Genes: WP_004621898.1, WP_004621899.1, WP_086024852.1, WP_004622333.1, WP_004619819.1, WP_004619684.1, WP_004620551.1, WP_004618358.1, WP_004621744.1, WP_004616983.1, WP_004616984.1, WP_004616985.1, WP_004620799.1, WP_004620802.1, WP_004620807.1, WP_004616209.1, WP_004622362.1, WP_004619060.1, WP_004619062.1, WP_004619063.1, WP_004619064.1, WP_004617048.1, WP_004617111.1, WP_004620210.1, WP_004617103.1, WP_004617108.1, WP_004617105.1, WP_004616054.1, WP_004618486.1, WP_004618888.1, WP_004618881.1, WP_004618884.1, WP_004617151.1, WP_081580221.1, WP_004618484.1, WP_004618882.1, WP_004619424.1, WP_004619425.1, WP_040758881.1, WP_004618858.1, WP_004618862.1, WP_004615991.1, WP_004615993.1, WP_004615995.1, WP_004620594.1, WP_004620595.1, WP_004620596.1, WP_004620653.1, WP_004620654.1, WP_004620888.1, WP_004620656.1, WP_004620882.1, WP_004617496.1, WP_004620785.1, WP_004621695.1, WP_004621697.1, WP_004621706.1, WP_004618889.1, WP_004621249.1, WP_004621254.1, WP_004622133.1, WP_004619661.1, WP_004622104.1, WP_004616885.1, WP_004616887.1, WP_004616888.1, WP_004616891.1, WP_004619381.1, WP_004619382.1, WP_004619383.1, WP_004622212.1, WP_004621661.1, WP_004618331.1, WP_004622155.1, WP_004622157.1, WP_004622158.1, WP_004622161.1, WP_004618931.1, WP_004621097.1